Pathway: Peptidoglycan biosynthesis - Wolbachia endosymbiont of Diaphorina citri
KEGG pathway wenc00550
Organism: Wolbachia endosymbiont of Diaphorina citri (Prokaryotes > Bacteria > Alphaproteobacteria > Wolbachia)
The steps and any description are KEGG's general ones. This genome's genes are matched to them by orthology.
Only part of this genome's gene assignments is listed here.
Class: Metabolism > Glycan biosynthesis and metabolism

[Reactions]
UDP-N-acetyl-alpha-D-glucosamine => UDP-N-acetyl-3-(1-carboxyvinyl)-D-glucosamine. Phosphoenolpyruvate + UDP-N-acetyl-alpha-D-glucosamine <=> UDP-N-acetyl-3-(1-carboxyvinyl)-D-glucosamine + Orthophosphate (R00660, EC 2.5.1.7). Catalysed by UDP-N-acetylglucosamine 1-carboxyvinyltransferase: murA (FK497_03760).
UDP-N-acetyl-3-(1-carboxyvinyl)-D-glucosamine => UDP-N-acetylmuramate. UDP-N-acetylmuramate + NAD+ <=> UDP-N-acetyl-3-(1-carboxyvinyl)-D-glucosamine + NADH + H+ (R03191, EC 1.3.1.98). Catalysed by UDP-N-acetylmuramate dehydrogenase: murB (FK497_03975).
UDP-N-acetylmuramoyl-L-alanine => UDP-N-acetylmuramoyl-L-alanyl-D-glutamate. ATP + UDP-N-acetylmuramoyl-L-alanine + D-Glutamate <=> ADP + Orthophosphate + UDP-N-acetylmuramoyl-L-alanyl-D-glutamate (R02783, EC 6.3.2.9). Catalysed by UDP-N-acetylmuramoylalanine--D-glutamate ligase: murD (FK497_04550).
MurAc(oyl-L-Ala-D-gamma-Glu-L-Lys-D-Ala-D-Ala)-diphospho-undecaprenol => Undecaprenyl-diphospho-N-acetylmuramoyl-(N-acetylglucosamine)-L-alanyl-gamma-D-glutamyl-L-lysyl-D-alanyl-D-alanine. MurAc(oyl-L-Ala-D-gamma-Glu-L-Lys-D-Ala-D-Ala)-diphospho-undecaprenol + UDP-N-acetyl-alpha-D-glucosamine <=> Undecaprenyl-diphospho-N-acetylmuramoyl-(N-acetylglucosamine)-L-alanyl-gamma-D-glutamyl-L-lysyl-D-alanyl-D-alanine + UDP (R05662, EC 2.4.1.227). Catalysed by UDP-N-acetylglucosamine--N-acetylmuramyl-(pentapeptide) pyrophosphoryl-undecaprenol N-acetylglucosamine transferase: murG (FK497_03155).
Undecaprenyl-diphospho-N-acetylmuramoyl-L-alanyl-D-glutamyl-meso-2,6-diaminopimeloyl-D-alanyl-D-alanine => Undecaprenyl-diphospho-N-acetylmuramoyl-(N-acetylglucosamine)-L-alanyl-D-glutamyl-meso-2,6-diaminopimeloyl-D-alanyl-D-alanine. Undecaprenyl-diphospho-N-acetylmuramoyl-L-alanyl-D-glutamyl-meso-2,6-diaminopimeloyl-D-alanyl-D-alanine + UDP-N-acetyl-alpha-D-glucosamine <=> Undecaprenyl-diphospho-N-acetylmuramoyl-(N-acetylglucosamine)-L-alanyl-D-glutamyl-meso-2,6-diaminopimeloyl-D-alanyl-D-alanine + UDP (R05032, EC 2.4.1.227). Catalysed by UDP-N-acetylglucosamine--N-acetylmuramyl-(pentapeptide) pyrophosphoryl-undecaprenol N-acetylglucosamine transferase: murG.
UDP-N-acetyl-3-(1-carboxyvinyl)-D-glucosamine => UDP-N-acetylmuramate. UDP-N-acetylmuramate + NADP+ <=> UDP-N-acetyl-3-(1-carboxyvinyl)-D-glucosamine + NADPH + H+ (R03192, EC 1.3.1.98). Catalysed by UDP-N-acetylmuramate dehydrogenase: murB.
trans,trans-Farnesyl diphosphate => di-trans,poly-cis-Undecaprenyl diphosphate. trans,trans-Farnesyl diphosphate + 8 Isopentenyl diphosphate <=> di-trans,poly-cis-Undecaprenyl diphosphate + 8 Diphosphate (R06447, EC 2.5.1.31). Catalysed by undecaprenyl diphosphate synthase: uppS (FK497_06320).

[Other genes on the map]
FK497_04705: penicillin-binding protein [K05515; EC 3.4.16.4]
rodA (FK497_02630): peptidoglycan glycosyltransferase [K05837; EC 2.4.99.28]
